# Cardiolipin Biosynthesis CL(i-12:0/i-21:0/22:0/i-22:0) (SMP0483763)

Organism: Homo sapiens
Category: Metabolite Pathway / Metabolic

## Description
Cardiolipin (CL) is an important component of the inner mitochondrial membrane where it constitutes about 20% of the total lipid composition. It is essential for the optimal function of numerous enzymes that are involved in mitochondrial energy metabolism (Wikipedia). Cardiolipin biosynthesis occurs mainly in the mitochondria, but there also exists an alternative synthesis route for CDP-diacylglycerol that takes place in the endoplasmic reticulum. This second route may supplement this pathway. All membrane-localized enzymes are coloured dark green in the image. First, dihydroxyacetone phosphate (or glycerone phosphate) from glycolysis is used by the cytosolic enzyme glycerol-3-phosphate dehydrogenase [NAD(+)] to synthesize sn-glycerol 3-phosphate. Second, the mitochondrial outer membrane enzyme glycerol-3-phosphate acyltransferase esterifies an acyl-group to the sn-1 position of sn-glycerol 3-phosphate to form 1-acyl-sn-glycerol 3-phosphate (lysophosphatidic acid or LPA). Third, the enzyme 1-acyl-sn-glycerol-3-phosphate acyltransferase converts LPA into phosphatidic acid (PA or 1,2-diacyl-sn-glycerol 3-phosphate) by esterifying an acyl-group to the sn-2 position of the glycerol backbone. PA is then transferred to the inner mitochondrial membrane to continue cardiolipin synthesis. Fourth, magnesium-dependent phosphatidate cytidylyltransferase catalyzes the conversion of PA into CDP-diacylglycerol. Fifth, CDP-diacylglycerol--glycerol-3-phosphate 3-phosphatidyltransferase synthesizes phosphatidylglycerophosphate (PGP). Sixth, phosphatidylglycerophosphatase and protein-tyrosine phosphatase dephosphorylates PGP to form phosphatidylglycerol (PG). Last, cardiolipin synthase catalyzes the synthesis of cardiolipin by transferring a phosphatidyl group from a second CDP-diacylglycerol to PG. It requires a divalent metal cation cofactor.

## Reactions among these elements
1. Dihydroxyacetone phosphate + NADH => Glycerol 3-phosphate + NAD; catalysed by Glycerol-3-phosphate dehydrogenase [NAD(+)], cytoplasmic (GPD1)
2. Isododecanoyl-CoA + Glycerol 3-phosphate => Coenzyme A + LysoPA(i-12:0/0:0); catalysed by Glycerol-3-phosphate acyltransferase (GPAM)
3. LysoPA(i-12:0/0:0) + Isoheneicosanoyl-CoA => PA(i-12:0/i-21:0) + Coenzyme A; catalysed by 1-Acyl-sn-glycerol-3-phosphate acyltransferase epsilon (AGPAT5)
4. Cytidine triphosphate + PA(i-12:0/i-21:0) => Pyrophosphate + CDP-DG(i-12:0/i-21:0); catalysed by Phosphatidate cytidylyltransferase 2 (CDS2)
5. CDP-DG(i-12:0/i-21:0) + Glycerol 3-phosphate => PGP(i-12:0/i-21:0) + Cytidine monophosphate; catalysed by CDP-diacylglycerol--glycerol-3-phosphate 3-phosphatidyltransferase, mitochondrial (PGS1)

## Proteins
Glycerol-3-phosphate dehydrogenase [NAD(+)], cytoplasmic (GPD1, P21695); 1-Acyl-sn-glycerol-3-phosphate acyltransferase epsilon (AGPAT5, Q9NUQ2); Phosphatidate cytidylyltransferase 2 (CDS2, O95674); CDP-diacylglycerol--glycerol-3-phosphate 3-phosphatidyltransferase, mitochondrial (PGS1, Q32NB8); Phosphatidylglycerophosphatase and protein-tyrosine phosphatase 1 (PTPMT1, Q8WUK0); Cardiolipin synthase (CRLS1, Q9UJA2); Glycerol-3-phosphate acyltransferase

## Genes in the diagram
GPAM

## Metabolites
CDP-DG(i-12:0/i-21:0); Coenzyme A; Cytidine monophosphate; Cytidine triphosphate; Dihydroxyacetone phosphate; Glycerol 3-phosphate; Hydrogen Ion; Isododecanoyl-CoA; Isoheneicosanoyl-CoA; LysoPA(i-12:0/0:0); NAD; NADH; PA(i-12:0/i-21:0); PG(16:0/16:0); PGP(i-12:0/i-21:0); Phosphate; Pyrophosphate; Water

## References
PMID 16678169, PMID 21173190, PMID 22409430, PMID 16460752, PMID 18238778, PMID 24549054, PMID 7772607, PMID 14702039, PMID 17974005